Model Exported from COBRA Toolbox (emilpaulitz/PCM): MetaCyc:glyoxylate cycle
Organism: an organism or community that the file does not name
5 reactions and 2 genes.

1. (S)-malate:NAD+ oxidoreductase, EC 1.1.1.37
   Malate + NAD+ + 0.00206286 prot_G00735 -> NADH + Oxaloacetate + H+, proton  (chloroplast)
   Genes: ATTanz_1_3G43450

2. (S)-malate:NAD+ oxidoreductase (reversible), EC 1.1.1.37
   NADH + Oxaloacetate + H+, proton + 0.0021426 prot_G00735 -> Malate + NAD+  (chloroplast)
   Genes: ATTanz_1_3G43450

3. acetyl-CoA:oxaloacetate C-acetyltransferase (thioester-hydrolysing), EC 2.3.3.1, 2.3.3.3, 2.3.3.5, 2.3.3.16
   H2O, water + [FA0705] CoA 2:0 [Acetyl coenzyme A] + Oxaloacetate + 0.447034 prot_standard -> H+, proton + Citrate + CoA  (chloroplast)

4. citrate hydro-lyase (cis-aconitate-forming), EC 4.2.1.3
   Citrate + 4.73056 prot_G00540 -> H2O, water + cis-Aconitate  (chloroplast)
   Genes: ATTanz_1_2G13900

5. citrate hydro-lyase (cis-aconitate-forming) (reversible), EC 4.2.1.3
   H2O, water + cis-Aconitate + 4.82153 prot_G00540 -> Citrate  (chloroplast)
   Genes: ATTanz_1_2G13900